# Phosphotransferase system (PTS) - Klebsiella variicola At-22
KEGG pathway kva02060
Organism: Klebsiella variicola At-22 (Prokaryotes > Bacteria > Enterobacteria > Klebsiella)
Projected from a reference pathway through KEGG orthologs, so not all of it need apply to this organism.
Class: Environmental Information Processing > Membrane transport

The phosphoenolpyruvate (PEP)-dependent phosphotransferase system (PTS) is a major mechanism used by bacteria for uptake of carbohydrates, particularly hexoses, hexitols, and disaccharides, where the source of energy is from PEP. The PTS consists of two general components, enzyme I (EI) and histidine phosphocarrier protein (HPr), and of membrane-bound sugar specific permeases (enzymes II). Each enzyme II (EII) complex consists of one or two hydrophobic integral membrane domains (domains C and D) and two hydrophilic domains (domains A and B). EII complexes may exist as distinct proteins or as a single multidomain protein. The PTS catalyzes the uptake of carbohydrates and their conversion into their respective phosphoesters during transport. There are four successive phosphoryl transfers in the PTS. Initial autophosphorylation of EI, using PEP as a substrate, is followed by transfer of the phosphoryl group from EI to HPr. EIIA catalyzes the self-phosphoryl transfer from HPr after which the phosphoryl group is transferred to histidine or cysteine residues of EIIB. The sugar is transported through the membrane-bound EIIC and is phosphorylated by the appropriate sugar-specific EIIB.

Interactions and regulation (reference wiring, genes placed by orthology):
  Key: -> activation, -| inhibition, => induced expression, =| repressed expression, --- binding, -+- dissociation, ..> indirect effect, -/- lost interaction, ... state change.
  Kvar_1293 [ptsI] -> Kvar_0551 [ptsH]/Kvar_1294 [ptsH] (phosphorylation)
  Kvar_0551 [ptsH]/Kvar_1294 [ptsH] -> the complex of Kvar_1292 [crr] + Kvar_3281 [ptsG]; Kvar_3673 [nagE]; the complex of Kvar_2847 [malX] + Kvar_1292 [crr]; Kvar_3863 [scrA]; Kvar_1487 [bglF]/Kvar_2529 [bglF]; the complex of Kvar_1015 [ascF] + Kvar_1292 [crr]; the complex of Kvar_4603 [treB] + Kvar_1292 [crr]; the complex of Kvar_0056 [murP] + Kvar_1292 [crr]; the complex of Kvar_0044 [celB] group (Kvar_0044 [celB], Kvar_0820 [celB], Kvar_0992 [celB], Kvar_0994 [celB], Kvar_1340 [celB], Kvar_3083 [celB], Kvar_4427 [celB]) + Kvar_0045 [celA] group (Kvar_0045 [celA], Kvar_0993 [celA], Kvar_1339 [celA], Kvar_2534 [celA], Kvar_3084 [celA], Kvar_4873 [celA]) + Kvar_0043 [celC] group (Kvar_0043 [celC], Kvar_0991 [celC], Kvar_1341 [celC], Kvar_3082 [celC], Kvar_4874 [celC]); Kvar_2642 [cmtB]/Kvar_0159 [mtlA]; the complex of Kvar_1847 [manZ] + Kvar_1848 [manY] + Kvar_1849 [manX]; the complex of Kvar_4843 [sorM] + Kvar_4842 [sorA] + Kvar_4841 [sorB] + Kvar_4840 [sorF]; the complex of Kvar_1032 [srlE] + Kvar_1031 [srlB]/Kvar_3256 [srlB] + Kvar_1033 [srlA]; the complex of Kvar_0548 [gatB] + Kvar_0547 [gatC] + Kvar_0549 [gatA]; the complex of Kvar_2580 [ulaA] group (Kvar_2580 [ulaA], Kvar_4030 [ulaA], Kvar_4668 [ulaA], Kvar_5027 [ulaA]) + Kvar_2578 [ulaC] group (Kvar_2578 [ulaC], Kvar_4028 [ulaC], Kvar_4666 [ulaC], Kvar_5024 [ulaC]) + Kvar_2579 [ulaB] group (Kvar_2579 [ulaB], Kvar_4029 [ulaB], Kvar_4667 [ulaB], Kvar_5028 [ulaB]); the complex of Kvar_4442 [gfrD] + Kvar_4443 [gfrC] + Kvar_4444 [gfrB] + Kvar_4445 [gfrA] (phosphorylation)
  The complex of Kvar_1292 [crr] + Kvar_3281 [ptsG] is linked to D-Glucose 6-phosphate (relation type not given)
  The complex of Kvar_1847 [manZ] + Kvar_1848 [manY] + Kvar_1849 [manX] is linked to D-Mannose 6-phosphate (relation type not given)
  Kvar_3673 [nagE] is linked to N-Acetyl-D-glucosamine 6-phosphate (relation type not given)
  The complex of Kvar_2847 [malX] + Kvar_1292 [crr] is linked to Maltose 6'-phosphate/D-Glucose 6-phosphate (relation type not given)
  The complex of Kvar_4442 [gfrD] + Kvar_4443 [gfrC] + Kvar_4444 [gfrB] + Kvar_4445 [gfrA] is linked to Fructoselysine 6-phosphate/Glucoselysine-6-phosphate (relation type not given)
  The complex of Kvar_4843 [sorM] + Kvar_4842 [sorA] + Kvar_4841 [sorB] + Kvar_4840 [sorF] is linked to Sorbose 1-phosphate (relation type not given)
  Kvar_1487 [bglF]/Kvar_2529 [bglF] is linked to Arbutin 6-phosphate/Salicin 6-phosphate (relation type not given)
  Kvar_3863 [scrA] is linked to Sucrose 6-phosphate (relation type not given)
  The complex of Kvar_1015 [ascF] + Kvar_1292 [crr] is linked to Arbutin 6-phosphate/Salicin 6-phosphate/6-Phospho-beta-D-glucosyl-(1,4)-D-glucose (relation type not given)
  The complex of Kvar_0056 [murP] + Kvar_1292 [crr] is linked to N-Acetylmuramic acid 6-phosphate (relation type not given)
  The complex of Kvar_4603 [treB] + Kvar_1292 [crr] is linked to alpha,alpha'-Trehalose 6-phosphate (relation type not given)
  The complex of Kvar_0548 [gatB] + Kvar_0547 [gatC] + Kvar_0549 [gatA] is linked to Galactitol 1-phosphate (relation type not given)
  The complex of Kvar_1032 [srlE] + Kvar_1031 [srlB]/Kvar_3256 [srlB] + Kvar_1033 [srlA] is linked to Sorbitol 6-phosphate (relation type not given)
  Kvar_2642 [cmtB]/Kvar_0159 [mtlA] is linked to D-Mannitol 1-phosphate (relation type not given)
  The complex of Kvar_2580 [ulaA] group + Kvar_2578 [ulaC] group + Kvar_2579 [ulaB] group is linked to L-Ascorbate 6-phosphate (relation type not given)
  The complex of Kvar_0044 [celB] group + Kvar_0045 [celA] group + Kvar_0043 [celC] group is linked to N,N'-Diacetylchitobiose 6'-phosphate/6-Phospho-beta-D-glucosyl-(1,4)-D-glucose (relation type not given)
  Kvar_1293 [ptsI] -> Kvar_1463 [fruB]/Kvar_0551 [ptsH]/Kvar_1294 [ptsH] (phosphorylation)
  Kvar_1463 [fruB]/Kvar_0551 [ptsH]/Kvar_1294 [ptsH] -> Kvar_0552 [fruA] group (Kvar_0552 [fruA], Kvar_1465 [fruA], Kvar_2584 [fruA], Kvar_2583 [fruAb], Kvar_2582 [fruB]) (phosphorylation)
  D-Glucose is linked to the complex of Kvar_1292 [crr] + Kvar_3281 [ptsG] (relation type not given)
  D-Mannose is linked to the complex of Kvar_1847 [manZ] + Kvar_1848 [manY] + Kvar_1849 [manX] (relation type not given)
  Kvar_1464 [fruK] is linked to beta-D-Fructose 1,6-bisphosphate (relation type not given)
  N-Acetyl-D-glucosamine is linked to Kvar_3673 [nagE] (relation type not given)
  Maltose/D-Glucose is linked to the complex of Kvar_2847 [malX] + Kvar_1292 [crr] (relation type not given)
  Sorbose is linked to the complex of Kvar_4843 [sorM] + Kvar_4842 [sorA] + Kvar_4841 [sorB] + Kvar_4840 [sorF] (relation type not given)
  Fructoselysine/Glucoselysine is linked to the complex of Kvar_4442 [gfrD] + Kvar_4443 [gfrC] + Kvar_4444 [gfrB] + Kvar_4445 [gfrA] (relation type not given)
  Kvar_0832 [ptsP] -> Kvar_0483 [ptsO] (phosphorylation)
  Kvar_0483 [ptsO] -> Kvar_0485 [ptsN] (phosphorylation)
  Sucrose is linked to Kvar_3863 [scrA] (relation type not given)
  Arbutin/Salicin is linked to Kvar_1487 [bglF]/Kvar_2529 [bglF] (relation type not given)
  Arbutin/Salicin/Cellobiose is linked to the complex of Kvar_1015 [ascF] + Kvar_1292 [crr] (relation type not given)
  Nitrogen is linked to Kvar_0485 [ptsN] (relation type not given)
  alpha,alpha-Trehalose is linked to the complex of Kvar_4603 [treB] + Kvar_1292 [crr] (relation type not given)
  N-Acetylmuramate is linked to the complex of Kvar_0056 [murP] + Kvar_1292 [crr] (relation type not given)
  D-Sorbitol is linked to the complex of Kvar_1032 [srlE] + Kvar_1031 [srlB]/Kvar_3256 [srlB] + Kvar_1033 [srlA] (relation type not given)
  Galactitol is linked to the complex of Kvar_0548 [gatB] + Kvar_0547 [gatC] + Kvar_0549 [gatA] (relation type not given)
  Mannitol is linked to Kvar_2642 [cmtB]/Kvar_0159 [mtlA] (relation type not given)
  Ascorbate is linked to the complex of Kvar_2580 [ulaA] group + Kvar_2578 [ulaC] group + Kvar_2579 [ulaB] group (relation type not given)
  Cellobiose/Chitobiose is linked to the complex of Kvar_0044 [celB] group + Kvar_0045 [celA] group + Kvar_0043 [celC] group (relation type not given)

Genes:
  Kvar_1293: phosphoenolpyruvate-protein phosphotransferase [K08483; EC 2.7.3.9]
  Kvar_0551: phosphocarrier, HPr family [K02784]
  Kvar_1294: Phosphotransferase system, phosphocarrier protein HPr [K02784]
  Kvar_1292: PTS system, glucose subfamily, IIA subunit [K02777; EC 2.7.1.-]
  Kvar_3281: PTS system, glucose-specific IIBC subunit [K02779; EC 2.7.1.199]
  Kvar_3673: PTS system, N-acetylglucosamine-specific IIBC subunit [K02804; EC 2.7.1.193]
  Kvar_2847: PTS system, maltose and glucose-specific IIBC subunit [K02791; EC 2.7.1.199, 2.7.1.208]
  Kvar_3863: PTS system, sucrose-specific IIBC subunit [K02810; EC 2.7.1.211]
  Kvar_1487: PTS system, beta-glucoside-specific IIABC subunit [K02757; EC 2.7.1.-]
  Kvar_2529: PTS system, beta-glucoside-specific IIABC subunit [K02757; EC 2.7.1.-]
  Kvar_1015: PTS system, maltose and glucose-specific subfamily, IIC subunit [K02753; EC 2.7.1.-]
  Kvar_0018: PTS system, alpha-glucoside-specific IIBC subunit [K02750; EC 2.7.1.208, 2.7.1.-]
  Kvar_0086: PTS system, glucose-like IIB subunint [K02750; EC 2.7.1.208, 2.7.1.-]
  Kvar_2639: PTS system, glucose-like IIB subunint [K02750; EC 2.7.1.208, 2.7.1.-]
  Kvar_4603: PTS system, trehalose-specific IIBC subunit [K02819; EC 2.7.1.201]
  Kvar_0056: phosphotransferase system EIIC [K11192; EC 2.7.1.192]
  Kvar_2642: phosphoenolpyruvate-dependent sugar phosphotransferase system EIIA 2 [K02798; EC 2.7.1.197]
  Kvar_0159: PTS system, mannitol-specific IIC subunit [K02800; EC 2.7.1.197]
  Kvar_0043: phosphotransferase system PTS lactose/cellobiose-specific IIA subunit [K02759; EC 2.7.1.196, 2.7.1.205]
  Kvar_0991: phosphotransferase system PTS lactose/cellobiose-specific IIA subunit [K02759; EC 2.7.1.196, 2.7.1.205]
  Kvar_1341: phosphotransferase system PTS lactose/cellobiose-specific IIA subunit [K02759; EC 2.7.1.196, 2.7.1.205]
  Kvar_3082: phosphotransferase system PTS lactose/cellobiose-specific IIA subunit [K02759; EC 2.7.1.196, 2.7.1.205]
  Kvar_4874: phosphotransferase system PTS lactose/cellobiose-specific IIA subunit [K02759; EC 2.7.1.196, 2.7.1.205]
  Kvar_0045: phosphotransferase system lactose/cellobiose-specific IIB subunit [K02760; EC 2.7.1.196, 2.7.1.205]
  Kvar_0993: phosphotransferase system lactose/cellobiose-specific IIB subunit [K02760; EC 2.7.1.196, 2.7.1.205]
  Kvar_1339: phosphotransferase system lactose/cellobiose-specific IIB subunit [K02760; EC 2.7.1.196, 2.7.1.205]
  Kvar_2534: conserved hypothetical protein [K02760; EC 2.7.1.196, 2.7.1.205]
  Kvar_3084: PTS system, lactose/cellobiose family IIB subunit [K02760; EC 2.7.1.196, 2.7.1.205]
  Kvar_4873: phosphotransferase system lactose/cellobiose-specific IIB subunit [K02760; EC 2.7.1.196, 2.7.1.205]
  Kvar_0044: PTS system, lactose/cellobiose family IIC subunit [K02761]
  Kvar_0820: PTS system, lactose/cellobiose family IIC subunit [K02761]
  Kvar_0992: PTS system, lactose/cellobiose family IIC subunit [K02761]
  Kvar_0994: PTS system, lactose/cellobiose family IIC subunit [K02761]
  Kvar_1340: PTS system, lactose/cellobiose family IIC subunit [K02761]
  Kvar_3083: PTS system, cellobiose-specific IIC subunit [K02761]
  Kvar_4427: PTS system, lactose/cellobiose family IIC subunit [K02761]
  Kvar_1849: PTS system, mannose/fructose/sorbose family, IIA subunit [K02794; EC 2.7.1.191]
  Kvar_1848: PTS system, mannose/fructose/sorbose family, IIC subunit [K02795]
  Kvar_1847: PTS system, mannose/fructose/sorbose family, IID subunit [K02796]
  Kvar_4445: PTS system fructose subfamily IIA component [K19506; EC 2.7.1.-]
  Kvar_4444: PTS system sorbose subfamily IIB component [K19507; EC 2.7.1.-]
  Kvar_4443: phosphotransferase system PTS sorbose-specific IIC subunit [K19508]
  Kvar_4442: PTS system mannose/fructose/sorbose family IID component [K19509]
  Kvar_4840: PTS system, mannose/fructose/sorbose family, IIA subunit [K02812; EC 2.7.1.206]
  Kvar_4841: PTS system, mannose/fructose/sorbose family, IIB subunit [K02813; EC 2.7.1.206]
  Kvar_4842: PTS system, mannose/fructose/sorbose family, IIC subunit [K02814]
  Kvar_4843: PTS system, mannose/fructose/sorbose family, IID subunit [K02815]
  Kvar_1031: PTS system glucitol/sorbitol-specific IIA component [K02781; EC 2.7.1.198]
  Kvar_3256: PTS system glucitol/sorbitol-specific IIA component [K02781; EC 2.7.1.198]
  Kvar_1032: PTS system, glucitol/sorbitol-specific, IIBC subunit [K02782; EC 2.7.1.198]
  Kvar_1033: PTS system, glucitol/sorbitol-specific, IIC subunit [K02783]
  Kvar_0549: putative PTS IIA-like nitrogen-regulatory protein PtsN [K02773; EC 2.7.1.200]
  Kvar_0548: Protein-N(pi)-phosphohistidine--sugar phosphotransferase [K02774; EC 2.7.1.200]
  Kvar_0547: PTS system, galactitol-specific IIC subunit [K02775]
  Kvar_2578: putative PTS IIA-like nitrogen-regulatory protein PtsN [K02821; EC 2.7.1.194]
  Kvar_4028: putative PTS IIA-like nitrogen-regulatory protein PtsN [K02821; EC 2.7.1.194]
  Kvar_4666: putative PTS IIA-like nitrogen-regulatory protein PtsN [K02821; EC 2.7.1.194]
  Kvar_5024: putative PTS IIA-like nitrogen-regulatory protein PtsN [K02821; EC 2.7.1.194]
  Kvar_2579: phosphotransferase system lactose/cellobiose-specific IIB subunit [K02822; EC 2.7.1.194]
  Kvar_4029: phosphotransferase system lactose/cellobiose-specific IIB subunit [K02822; EC 2.7.1.194]
  Kvar_4667: Protein-N(pi)-phosphohistidine--sugar phosphotransferase [K02822; EC 2.7.1.194]
  Kvar_5028: phosphotransferase system lactose/cellobiose-specific IIB subunit [K02822; EC 2.7.1.194]
  Kvar_2580: putative sugar-specific permease SgaT/UlaA [K03475]
  Kvar_4030: putative sugar-specific permease SgaT/UlaA [K03475]
  Kvar_4668: putative sugar-specific permease SgaT/UlaA [K03475]
  Kvar_5027: putative sugar-specific permease SgaT/UlaA [K03475]
  Kvar_1463: phosphocarrier, HPr family [K11183; EC 2.7.1.202]
  Kvar_0552: PTS system, fructose subfamily, IIC subunit [K02770; EC 2.7.1.202]
  Kvar_1465: PTS system, fructose subfamily, IIC subunit [K02770; EC 2.7.1.202]
  Kvar_2584: PTS system, fructose subfamily, IIC subunit [K02770; EC 2.7.1.202]
  Kvar_2583: PTS system, fructose-specific, IIB subunnit [K02769; EC 2.7.1.202]
  Kvar_2582: putative PTS IIA-like nitrogen-regulatory protein PtsN [K02768; EC 2.7.1.202]
  Kvar_1464: 1-phosphofructokinase [K00882; EC 2.7.1.56]
  Kvar_0832: PTSINtr with GAF domain, PtsP [K08484; EC 2.7.3.9]
  Kvar_0483: Phosphotransferase system, phosphocarrier protein HPr [K08485]
  Kvar_0485: putative PTS IIA-like nitrogen-regulatory protein PtsN [K02806; EC 2.7.1.-]

Compounds on the reference map, across all species:
Pyruvate; D-Glucose; Ascorbate; Phosphoenolpyruvate; Sucrose; D-Glucose 6-phosphate; D-Fructose; N-Acetyl-D-glucosamine; D-Mannose; Cellobiose; Maltose; Lactose; D-Mannose 6-phosphate; D-Glucosamine; D-Glucosamine 6-phosphate; N-Acetyl-D-glucosamine 6-phosphate; Mannitol; D-Mannitol 1-phosphate; alpha,alpha'-Trehalose 6-phosphate; Nitrogen; D-Sorbitol; beta-D-Glucoside; alpha,alpha-Trehalose; D-Fructose 1-phosphate; Sorbitol 6-phosphate; N-Acetyl-D-galactosamine; Phospho-beta-D-glucoside; Salicin; Sorbose; Galactitol; D-Galactosamine; N-Acetylmuramate; Sorbose 1-phosphate; Lactose 6'-phosphate; Maltose 6-phosphate; Arbutin; Arbutin 6-phosphate; Salicin 6-phosphate; Galactitol 1-phosphate; N-Acetyl-D-galactosamine 6-phosphate; D-Galactosamine 6-phosphate; 2-O-(alpha-D-Mannosyl)-D-glycerate; L-Ascorbate 6-phosphate; Sucrose 6-phosphate; N-Acetylmuramic acid 6-phosphate; 2-O-(6-Phospho-alpha-mannosyl)-D-glycerate
